Cardiolipin Biosynthesis CL(20:5(5Z,8Z,11Z,14Z,17Z)/16:0/18:2(9Z,12Z)/20:3(11Z,14Z,17Z)) (SMP0313033)

Organism: Mus musculus
Category: Metabolite Pathway / Metabolic

Summary
Cardiolipin (CL) is an important component of the inner mitochondrial membrane where it constitutes about 20% of the total lipid composition. It is essential for the optimal function of numerous enzymes that are involved in mitochondrial energy metabolism (Wikipedia). Cardiolipin biosynthesis occurs mainly in the mitochondria, but there also exists an alternative synthesis route for CDP-diacylglycerol that takes place in the endoplasmic reticulum. This second route may supplement this pathway. All membrane-localized enzymes are coloured dark green in the image. First, dihydroxyacetone phosphate (or glycerone phosphate) from glycolysis is used by the cytosolic enzyme glycerol-3-phosphate dehydrogenase [NAD(+)] to synthesize sn-glycerol 3-phosphate. Second, the mitochondrial outer membrane enzyme glycerol-3-phosphate acyltransferase esterifies an acyl-group to the sn-1 position of sn-glycerol 3-phosphate to form 1-acyl-sn-glycerol 3-phosphate (lysophosphatidic acid or LPA). Third, the enzyme 1-acyl-sn-glycerol-3-phosphate acyltransferase converts LPA into phosphatidic acid (PA or 1,2-diacyl-sn-glycerol 3-phosphate) by esterifying an acyl-group to the sn-2 position of the glycerol backbone. PA is then transferred to the inner mitochondrial membrane to continue cardiolipin synthesis. Fourth, magnesium-dependent phosphatidate cytidylyltransferase catalyzes the conversion of PA into CDP-diacylglycerol. Fifth, CDP-diacylglycerol--glycerol-3-phosphate 3-phosphatidyltransferase synthesizes phosphatidylglycerophosphate (PGP). Sixth, phosphatidylglycerophosphatase and protein-tyrosine phosphatase dephosphorylates PGP to form phosphatidylglycerol (PG). Last, cardiolipin synthase catalyzes the synthesis of cardiolipin by transferring a phosphatidyl group from a second CDP-diacylglycerol to PG. It requires a divalent metal cation cofactor.

Proteins
Glycerol-3-phosphate dehydrogenase [NAD(+)], cytoplasmic (Gpd1, P13707); Glycerol-3-phosphate dehydrogenase [NAD(+)], cytoplasmic (Gpd1, Q5DTS5); 1-Acyl-sn-glycerol-3-phosphate acyltransferase epsilon (Agpat5, Q9D1E8); 1-acyl-sn-glycerol-3-phosphate acyltransferase epsilon (Agpat5, Q8CGN6); Phosphatidate cytidylyltransferase 2 (Cds2, Q99L43); Phosphatidate cytidylyltransferase 2 (Cds2, Q6NSU1); CDP-diacylglycerol--glycerol-3-phosphate 3-phosphatidyltransferase, mitochondrial (Pgs1, Q8BHF7); CDP-diacylglycerol--glycerol-3-phosphate 3-phosphatidyltransferase, mitochondrial (Pgs1, Q8R4R7); Phosphatidylglycerophosphatase and protein-tyrosine phosphatase 1 (Ptpmt1, Q66GT5); Phosphatidylglycerophosphatase and protein-tyrosine phosphatase 1 (Ptpmt1, Q9D622); Glycerol-3-phosphate acyltransferase; Cardiolipin synthase

Genes in the diagram
Gpam, Crls1

Metabolites
Coenzyme A; Cytidine monophosphate; Cytidine triphosphate; Dihydroxyacetone phosphate; Eicosapentaenoyl-CoA; Glycerol 3-phosphate; Hydrogen Ion; LysoPA(20:5(5Z,8Z,11Z,14Z,17Z)/0:0); NAD; NADH; PA(20:5(5Z,8Z,11Z,14Z,17Z)/16:0); PG(16:0/16:0); Phosphate; Pyrophosphate; Water

Reactions among these elements
1. Dihydroxyacetone phosphate + NADH => Glycerol 3-phosphate + NAD; catalysed by Glycerol-3-phosphate dehydrogenase [NAD(+)], cytoplasmic (Gpd1)
2. Eicosapentaenoyl-CoA + Glycerol 3-phosphate => Coenzyme A + LysoPA(20:5(5Z,8Z,11Z,14Z,17Z)/0:0); catalysed by Glycerol-3-phosphate acyltransferase (Gpam)

References
PMID 3027100, PMID 3755721, PMID 3015943, PMID 1721057, PMID 16682971, PMID 16141072